One subsystem of model_modified (SysBioChalmers/EnzymeConstrained_humanModels), a genome-scale metabolic model of Homo sapiens: 11 reactions and 7 genes.

1. HMR_4064, EC 3.1.3.74
   H2O + pyridoxal-phosphate => Pi + pyridoxal  (cytosol)
   Genes: SH3BP1 or PHOSPHO2 or ENSG00000213160 or PDXP
   Evidence: PMID 1322411, 14522954

2. HMR_4065, EC 2.7.1.35
   ATP + pyridoxal => ADP + H+ + pyridoxal-phosphate  (cytosol)
   Genes: PDXK
   Evidence: PMID 6088736

3. HMR_4071, EC 1.1.3.12, 1.4.3.5
   H2O2 + pyridoxal <=> O2 + pyridoxine  (cytosol)
   Genes: PNPO
   Evidence: PMID 6088736, 9601034

4. HMR_4066, EC 2.7.1.35
   ATP + pyridoxine => ADP + H+ + pyridoxine-phosphate  (cytosol)
   Genes: PDXK
   Evidence: PMID 6088736

5. HMR_4067, EC 1.4.3.5
   O2 + pyridoxine-phosphate => H2O2 + pyridoxal-phosphate  (cytosol)
   Genes: PNPO
   Evidence: PMID 6088736, 9601034

6. HMR_8725, EC 3.1.3.74
   H2O + pyridoxine-phosphate => Pi + pyridoxine  (cytosol)
   Genes: PHOSPHO2 or PDXP

7. HMR_8102, EC 1.2.3.1
   H2O + O2 + pyridoxal => 4-pyridoxate + H2O2  (cytosol)
   Genes: AOX1

8. HMR_4068, EC 2.7.1.35
   ATP + pyridoxamine => ADP + H+ + pyridoxamine-phosphate  (cytosol)
   Genes: PDXK
   Evidence: PMID 6088736

9. HMR_4069, EC 1.4.3.5
   H2O + O2 + pyridoxamine-phosphate => H+ + H2O2 + NH3 + pyridoxal-phosphate  (cytosol)
   Genes: PNPO
   Evidence: PMID 6088736, 9601034

10. HMR_8724, EC 3.1.3.74
   H2O + pyridoxamine-phosphate => Pi + pyridoxamine  (cytosol)
   Genes: PHOSPHO2 or PDXP

11. HMR_4070, EC 1.4.3.5
   H2O + O2 + pyridoxamine => H+ + H2O2 + NH3 + pyridoxal  (cytosol)
   Genes: PNPO
   Evidence: PMID 6088736, 9601034

Subsystem: Vitamin B6 metabolism